Exchange and demand reactions in Homo sapiens
Subsystem of Male whole body metabolic reconstruction, Harvetta. (Digital-Metabolic-Twin-Centre/gpuGEM), a genome-scale metabolic model of Homo sapiens. It holds 82 reactions.

Boundary reactions, cytosol, leaves the system: Nitrite; Phosphocreatine; Phosphocreatine; Phosphocreatine; Phosphocreatine; Tachysterol 3; Phosphocreatine; Sodium; Phosphocreatine; Phosphocreatine; Sodium; Phosphocreatine; Phosphocreatine; Phosphocreatine; Phosphocreatine; Phosphocreatine; Phosphocreatine; Sodium; Phosphocreatine; 6-Hydroxydopamine-Quinone.

Boundary reactions, Golgi apparatus, leaves the system: Sodium; Potassium; Sodium; Sodium; Sodium; Ganglioside GD3 (d18:1/12:0); Sodium; Sodium; Sodium; Ganglioside GD3 (d18:1/12:0); Sodium; Ganglioside GD3 (d18:1/12:0); Sodium; Ganglioside GD3 (d18:1/12:0); Sodium; Sodium; Ganglioside GD3 (d18:1/12:0); Sodium; Potassium; Ganglioside GD3 (d18:1/12:0); Sodium; Sodium; Ganglioside GD3 (d18:1/12:0); Potassium; Potassium; Potassium; Ganglioside GD3 (d18:1/12:0); Potassium; Ganglioside GD3 (d18:1/12:0).

Boundary reactions, endoplasmic reticulum, both ways: Protein-Linked Serine Residue (Glycosaminoglycan Attachment Site); Protein-Linked Serine Residue (Glycosaminoglycan Attachment Site); Protein-Linked Serine Residue (Glycosaminoglycan Attachment Site); Protein-Linked Serine Residue (Glycosaminoglycan Attachment Site); Protein-Linked Serine Residue (Glycosaminoglycan Attachment Site); Protein-Linked Serine Residue (Glycosaminoglycan Attachment Site); Protein-Linked Serine Residue (Glycosaminoglycan Attachment Site); Protein-Linked Serine Residue (Glycosaminoglycan Attachment Site); Protein-Linked Serine Residue (Glycosaminoglycan Attachment Site); Protein-Linked Serine Residue (Glycosaminoglycan Attachment Site); Protein-Linked Serine Residue (Glycosaminoglycan Attachment Site); Protein-Linked Serine Residue (Glycosaminoglycan Attachment Site); Protein-Linked Serine Residue (Glycosaminoglycan Attachment Site); Protein-Linked Serine Residue (Glycosaminoglycan Attachment Site); Protein-Linked Serine Residue (Glycosaminoglycan Attachment Site); Protein-Linked Serine Residue (Glycosaminoglycan Attachment Site); Protein-Linked Serine Residue (Glycosaminoglycan Attachment Site); Protein-Linked Serine Residue (Glycosaminoglycan Attachment Site); Protein-Linked Serine Residue (Glycosaminoglycan Attachment Site); Protein-Linked Serine Residue (Glycosaminoglycan Attachment Site); Protein-Linked Serine Residue (Glycosaminoglycan Attachment Site); Protein-Linked Serine Residue (Glycosaminoglycan Attachment Site); Protein-Linked Serine Residue (Glycosaminoglycan Attachment Site).

Boundary reactions, nucleus, leaves the system: All-trans-retinoic acid; Gda1 Hs; Gda1 Hs; Gda1 Hs; Gda1 Hs; All-trans-retinoic acid.

Boundary reactions, compartment x, leaves the system: Sodium; Sodium; Sodium.

Boundary reactions, mitochondrion, leaves the system: Thiamine.